Pathway: Novobiocin biosynthesis - Taylorella equigenitalis MCE9
KEGG pathway teq00401
Organism: Taylorella equigenitalis MCE9 (Prokaryotes > Bacteria > Betaproteobacteria > Taylorella)
Projected from a reference pathway through KEGG orthologs, so not all of it need apply to this organism.
Only part of this genome's gene assignments is listed here.
Class: Metabolism > Biosynthesis of other secondary metabolites

[Reactions]
* L-Tyrosine <=> 3-(4-Hydroxyphenyl)pyruvate. L-Tyrosine + 2-Oxoglutarate <=> 3-(4-Hydroxyphenyl)pyruvate + L-Glutamate (R00734, EC 2.6.1.57). Catalysed by aromatic-amino-acid transaminase: TEQUI_1463.
* Prephenate => 3-(4-Hydroxyphenyl)pyruvate. Prephenate + NAD+ <=> 3-(4-Hydroxyphenyl)pyruvate + CO2 + NADH + H+ (R01728, EC 1.3.1.12). Catalysed by prephenate dehydrogenase: TEQUI_1161.
